De Novo Triacylglycerol Biosynthesis TG(8:0/a-13:0/i-14:0) (SMP0102909, PW103949)

Organism: Mus musculus
Category: Metabolic

Summary:
A triglyceride (TG, triacylglycerol, TAG, or triacylglyceride) is an ester derived from glycerol and three fatty acids. Triglycerides are the main constituents of body fat in humans and other animals, as well as vegetable fat. They are also present in the blood to enable the bidirectional transference of adipose fat and blood glucose from the liver, and are a major component of human skin oils (Wikipedia). De novo biosynthesis of triglycerides is also known as the phosphatidic acid pathway, and it is mainly associated with the liver and adipose tissue. All membrane-localized enzymes are coloured dark green in the image. First, dihydroxyacetone phosphate (or glycerone phosphate) from glycolysis is used by the cytosolic enzyme glycerol-3-phosphate dehydrogenase [NAD(+)] to synthesize sn-glycerol 3-phosphate. Second, the mitochondrial outer membrane enzyme glycerol-3-phosphate acyltransferase esterifies an acyl-group to the sn-1 position of sn-glycerol 3-phosphate to form 1-acyl-sn-glycerol 3-phosphate (lysophosphatidic acid or LPA). The next three steps are localized to the endoplasmic reticulum membrane. The enzyme 1-acyl-sn-glycerol-3-phosphate acyltransferase converts LPA into phosphatidic acid (1,2-diacyl-sn-glycerol 3-phosphate) by esterifying an acyl-group to the sn-2 position of the glycerol backbone. Next, magnesium-dependent phosphatidate phosphatase catalyzes the conversion of phosphatidic acid into diacylglycerol. Last, the enzyme diacylglycerol O-acyltransferase synthesizes triacylglycerol from diacylglycerol and a fatty acyl-CoA.

Proteins:
Diacylglycerol O-acyltransferase 1 (Dgat1, Q9Z2A7); Glycerol-3-phosphate acyltransferase 1, mitochondrial (Gpam, Q61586); Phosphatidate phosphatase LPIN1 (Lpin1, Q91ZP3); 1-acyl-sn-glycerol-3-phosphate acyltransferase beta (Agpat2, Q8K3K7); Glycerol-3-phosphate dehydrogenase [NAD(+)], cytoplasmic (Gpd1, P13707)

Metabolites:
Anteisotridecanoyl-CoA; Coenzyme A; DG(8:0/a-13:0/0:0); Dihydroxyacetone phosphate; Glycerol 3-phosphate; Hydrogen Ion; Isotetradecanoyl-CoA; LPA(8:0/0:0); NAD; NADH; Octanoyl-CoA; PA(8:0/a-13:0); Phosphate; TG(8:0/a-13:0/i-14:0); Water

Reactions:
1. NADH + Dihydroxyacetone phosphate + Hydrogen Ion => NAD + Glycerol 3-phosphate; catalyst: Glycerol-3-phosphate dehydrogenase [NAD(+)], cytoplasmic (Gpd1)
2. Octanoyl-CoA + Glycerol 3-phosphate => Coenzyme A + LPA(8:0/0:0); catalyst: Glycerol-3-phosphate acyltransferase 1, mitochondrial (Gpam)
3. Transport: LPA(8:0/0:0) [Mitochondrial Outer Membrane] => LPA(8:0/0:0) [Endoplasmic Reticulum Membrane]
4. LPA(8:0/0:0) + Anteisotridecanoyl-CoA => Coenzyme A + PA(8:0/a-13:0); catalyst: 1-acyl-sn-glycerol-3-phosphate acyltransferase beta (Agpat2)
5. Water + PA(8:0/a-13:0) => DG(8:0/a-13:0/0:0) + Phosphate; catalyst: Phosphatidate phosphatase LPIN1 (Lpin1)
6. DG(8:0/a-13:0/0:0) + Isotetradecanoyl-CoA => TG(8:0/a-13:0/i-14:0) + Coenzyme A; catalyst: Diacylglycerol O-acyltransferase 1 (Dgat1)

Linked pathways:
Glycolysis via Dihydroxyacetone phosphate